Microbial metabolism in diverse environments - Empedobacter stercoris
KEGG pathway este01120
Organism: Empedobacter stercoris (Prokaryotes > Bacteria > Bacteroidota > Empedobacter)
The steps and any description are KEGG's general ones. This genome's genes are matched to them by orthology.
Class: Pathway map

## Pentose phosphate pathway, non-oxidative phase, fructose-6P => ribose-5P (module M00007, complete in this genome)
1) D-Fructose 6-phosphate + D-Glyceraldehyde 3-phosphate <=> D-Erythrose 4-phosphate + D-Xylulose 5-phosphate (R01067, EC 2.2.1.1). Catalysed by transketolase: HNV03_08660, HNV03_08675.
2) D-Erythrose 4-phosphate + D-Fructose 6-phosphate <=> Sedoheptulose 7-phosphate + D-Glyceraldehyde 3-phosphate. Sedoheptulose 7-phosphate + D-Glyceraldehyde 3-phosphate <=> D-Erythrose 4-phosphate + D-Fructose 6-phosphate (R08575, EC 2.2.1.2). Catalysed by transaldolase: fsa (HNV03_06265).
3) Sedoheptulose 7-phosphate + D-Glyceraldehyde 3-phosphate <=> D-Ribose 5-phosphate + D-Xylulose 5-phosphate (R01641, EC 2.2.1.1). Catalysed by transketolase: HNV03_08660, HNV03_08675.
4) D-Xylulose 5-phosphate <=> D-Ribulose 5-phosphate. D-Ribulose 5-phosphate <=> D-Xylulose 5-phosphate (R01529, EC 5.1.3.1). Catalysed by ribulose-phosphate 3-epimerase: HNV03_09825.
5) D-Ribulose 5-phosphate <=> D-Ribose 5-phosphate. D-Ribose 5-phosphate <=> D-Ribulose 5-phosphate (R01056, EC 5.3.1.6). Catalysed by ribose 5-phosphate isomerase B: rpiB (HNV03_11875).

## Reductive pentose phosphate cycle (Calvin cycle) (module M00165, partly present)
1) CO2 + D-Ribulose 1,5-bisphosphate <=> 3-Phospho-D-glycerate. Reaction R00024. No gene is listed for this step.
2) 3-Phospho-D-glycerate <=> 3-Phospho-D-glyceroyl phosphate. ATP + 3-Phospho-D-glycerate <=> ADP + 3-Phospho-D-glyceroyl phosphate (R01512, EC 2.7.2.3). Catalysed by phosphoglycerate kinase: HNV03_11870.
3) 3-Phospho-D-glyceroyl phosphate <=> D-Glyceraldehyde 3-phosphate. D-Glyceraldehyde 3-phosphate + Orthophosphate + NAD+ <=> 3-Phospho-D-glyceroyl phosphate + NADH + H+ (R01061, EC 1.2.1.12). Catalysed by glyceraldehyde 3-phosphate dehydrogenase (phosphorylating): HNV03_02035, gap (HNV03_03385).
4) D-Glyceraldehyde 3-phosphate <=> Glycerone phosphate (R01015, EC 5.3.1.1). Catalysed by triosephosphate isomerase (TIM): HNV03_09200.
5) D-Glyceraldehyde 3-phosphate + Glycerone phosphate <=> D-Fructose 1,6-bisphosphate. D-Fructose 1,6-bisphosphate <=> Glycerone phosphate + D-Glyceraldehyde 3-phosphate (R01068, EC 4.1.2.13). Catalysed by fructose-bisphosphate aldolase, class II: fbaA (HNV03_08825).
6) D-Fructose 1,6-bisphosphate <=> D-Fructose 6-phosphate. D-Fructose 1,6-bisphosphate + H2O <=> D-Fructose 6-phosphate + Orthophosphate (R00762, EC 3.1.3.11). Catalysed by fructose-1,6-bisphosphatase I: fbp (HNV03_11400).
7) D-Fructose 6-phosphate + D-Glyceraldehyde 3-phosphate <=> D-Erythrose 4-phosphate + D-Xylulose 5-phosphate. Reaction R01067 (HNV03_08660, HNV03_08675), as in step 1 of module M00007.
8) D-Erythrose 4-phosphate + Glycerone phosphate <=> Sedoheptulose 1,7-bisphosphate. Sedoheptulose 1,7-bisphosphate <=> Glycerone phosphate + D-Erythrose 4-phosphate (R01829, EC 4.1.2.13). Catalysed by fructose-bisphosphate aldolase, class II: fbaA.
9) From the product of step 7: D-Erythrose 4-phosphate + D-Fructose 6-phosphate <=> Sedoheptulose 7-phosphate + D-Glyceraldehyde 3-phosphate. Reaction R08575 (fsa), as in step 2 of module M00007.
10) From the product of step 8: Sedoheptulose 1,7-bisphosphate <=> Sedoheptulose 7-phosphate. Reaction R01845. No gene is listed for this step.
11) Sedoheptulose 7-phosphate + D-Glyceraldehyde 3-phosphate <=> D-Ribose 5-phosphate + D-Xylulose 5-phosphate. Reaction R01641 (HNV03_08660, HNV03_08675), as in step 3 of module M00007.
12) D-Ribose 5-phosphate <=> D-Ribulose 5-phosphate. Reaction R01056 (rpiB), as in step 5 of module M00007.
13) From the product of step 11: D-Xylulose 5-phosphate <=> D-Ribulose 5-phosphate. Reaction R01529 (HNV03_09825), as in step 4 of module M00007.
14) D-Ribulose 5-phosphate <=> D-Ribulose 1,5-bisphosphate. Reaction R01523. No gene is listed for this step.

## Phenylacetate degradation, phenylaxetate => acetyl-CoA/succinyl-CoA (module M00878, partly present)
1) Phenylacetic acid <=> Phenylacetyl-CoA. ATP + Phenylacetic acid + CoA <=> AMP + Diphosphate + Phenylacetyl-CoA (R02539, EC 6.2.1.30). Catalysed by phenylacetate-CoA ligase: HNV03_03060, HNV03_05600.
2) Phenylacetyl-CoA <=> 2-(1,2-Epoxy-1,2-dihydrophenyl)acetyl-CoA. Phenylacetyl-CoA + Oxygen + NADPH + H+ <=> 2-(1,2-Epoxy-1,2-dihydrophenyl)acetyl-CoA + H2O + NADP+ (R09838, EC 1.14.13.149). Catalysed by ring-1,2-phenylacetyl-CoA epoxidase subunit PaaA: paaA (HNV03_05585); ring-1,2-phenylacetyl-CoA epoxidase subunit PaaB: paaB (HNV03_05580); ring-1,2-phenylacetyl-CoA epoxidase subunit PaaC: paaC (HNV03_05575); ring-1,2-phenylacetyl-CoA epoxidase subunit PaaD: paaJ (HNV03_05570); ring-1,2-phenylacetyl-CoA epoxidase subunit PaaE: HNV03_04910, paaK (HNV03_05590).
3) 2-(1,2-Epoxy-1,2-dihydrophenyl)acetyl-CoA <=> 2-Oxepin-2(3H)-ylideneacetyl-CoA (R09837, EC 5.3.3.18). Catalysed by 2-(1,2-epoxy-1,2-dihydrophenyl)acetyl-CoA isomerase: HNV03_05565.
4) 2-Oxepin-2(3H)-ylideneacetyl-CoA <=> 3-Oxo-5,6-dehydrosuberyl-CoA semialdehyde. 2-Oxepin-2(3H)-ylideneacetyl-CoA + H2O <=> 3-Oxo-5,6-dehydrosuberyl-CoA semialdehyde (R09836, EC 3.3.2.12). Catalysed by oxepin-CoA hydrolase / 3-oxo-5,6-dehydrosuberyl-CoA semialdehyde dehydrogenase: paaZ (HNV03_05540).
5) 3-Oxo-5,6-dehydrosuberyl-CoA semialdehyde <=> 3-Oxo-5,6-dehydrosuberyl-CoA. 3-Oxo-5,6-dehydrosuberyl-CoA semialdehyde + NADP+ + H2O <=> 3-Oxo-5,6-dehydrosuberyl-CoA + NADPH + H+ (R09820, EC 1.2.1.91). Catalysed by oxepin-CoA hydrolase / 3-oxo-5,6-dehydrosuberyl-CoA semialdehyde dehydrogenase: paaZ.
6) 3-Oxo-5,6-dehydrosuberyl-CoA <=> 5-Carboxy-2-pentenoyl-CoA. 3-Oxo-5,6-dehydrosuberyl-CoA + CoA <=> 5-Carboxy-2-pentenoyl-CoA + Acetyl-CoA (R09839, EC 2.3.1.223). Catalysed by 2-(1,2-epoxy-1,2-dihydrophenyl)acetyl-CoA isomerase: HNV03_05565.
7) 5-Carboxy-2-pentenoyl-CoA <=> (3S)-3-Hydroxyadipyl-CoA. Reaction R06942. No gene is listed for this step.
8) (3S)-3-Hydroxyadipyl-CoA <=> 3-Oxoadipyl-CoA. (3S)-3-Hydroxyadipyl-CoA + NAD+ <=> 3-Oxoadipyl-CoA + NADH + H+ (R06941, EC 1.1.1.157). Catalysed by 3-hydroxybutyryl-CoA dehydrogenase: HNV03_05560, HNV03_09775, HNV03_12890.
9) 3-Oxoadipyl-CoA <=> Succinyl-CoA. Succinyl-CoA + Acetyl-CoA <=> CoA + 3-Oxoadipyl-CoA (R00829, EC 2.3.1.16, 2.3.1.174). Catalysed by acetyl-CoA acyltransferase: HNV03_01115; 3-oxoadipyl-CoA thiolase: pcaF (HNV03_05550).

## Pentose phosphate pathway (Pentose phosphate cycle) (module M00004, partly present)
1) beta-D-Glucose 6-phosphate <=> D-Glucono-1,5-lactone 6-phosphate. Reaction R02736 or R10907. No gene is listed for this step.
2) D-Glucono-1,5-lactone 6-phosphate <=> 6-Phospho-D-gluconate. Reaction R02035. No gene is listed for this step.
3) 6-Phospho-D-gluconate <=> D-Ribulose 5-phosphate. Reaction R01528 or R10221. No gene is listed for this step.
4) D-Ribulose 5-phosphate <=> D-Xylulose 5-phosphate. Reaction R01529 (HNV03_09825), as in step 4 of module M00007.
5) From the product of step 3: D-Ribulose 5-phosphate <=> D-Ribose 5-phosphate. Reaction R01056 (rpiB), as in step 5 of module M00007.
6) D-Ribose 5-phosphate + D-Xylulose 5-phosphate <=> Sedoheptulose 7-phosphate + D-Glyceraldehyde 3-phosphate. Reaction R01641 (HNV03_08660, HNV03_08675), as in step 3 of module M00007.
7) Sedoheptulose 7-phosphate + D-Glyceraldehyde 3-phosphate <=> D-Erythrose 4-phosphate + D-Fructose 6-phosphate. Reaction R08575 (fsa), as in step 2 of module M00007.
8) D-Erythrose 4-phosphate + D-Xylulose 5-phosphate <=> D-Fructose 6-phosphate + D-Glyceraldehyde 3-phosphate. Reaction R01067 (HNV03_08660, HNV03_08675), as in step 1 of module M00007.
9) D-Fructose 6-phosphate <=> alpha-D-Glucose 6-phosphate. alpha-D-Glucose 6-phosphate <=> D-Fructose 6-phosphate (R13199, EC 5.3.1.9). Catalysed by glucose-6-phosphate isomerase: pgi (HNV03_11215).
10) alpha-D-Glucose 6-phosphate <=> beta-D-Glucose 6-phosphate (R02739, EC 5.3.1.9). Catalysed by glucose-6-phosphate isomerase: pgi.

## Further reactions
  Acetyl-CoA <=> Malonyl-CoA. ATP + Acetyl-CoA + HCO3- <=> ADP + Orthophosphate + Malonyl-CoA (R00742, EC 6.4.1.2). Catalysed by acetyl-CoA carboxylase, biotin carboxylase subunit: accC (HNV03_08190); acetyl-CoA carboxylase carboxyl transferase subunit alpha: HNV03_02430; acetyl-CoA carboxylase carboxyl transferase subunit beta: accD (HNV03_08830); acetyl-CoA carboxylase biotin carboxyl carrier protein: accB (HNV03_08185).
  (S)-Methylmalonyl-CoA <=> (R)-Methylmalonyl-CoA. (R)-Methylmalonyl-CoA <=> (S)-Methylmalonyl-CoA (R02765, EC 5.1.99.1). Catalysed by methylmalonyl-CoA/ethylmalonyl-CoA epimerase: mce (HNV03_01805).
  (R)-Methylmalonyl-CoA <=> Succinyl-CoA (R00833, EC 5.4.99.2). Catalysed by methylmalonyl-CoA mutase: HNV03_03980, scpA (HNV03_11570).
  Succinate <=> Fumarate. Quinone + Succinate <=> Hydroquinone + Fumarate (R02164, EC 1.3.5.1). Catalysed by succinate dehydrogenase flavoprotein subunit: HNV03_04045; succinate dehydrogenase iron-sulfur subunit: HNV03_04050; succinate dehydrogenase cytochrome b subunit: HNV03_04040.
  Fumarate <=> (S)-Malate. (S)-Malate <=> Fumarate + H2O (R01082, EC 4.2.1.2). Catalysed by fumarate hydratase, class II: fumC (HNV03_05405).
  (S)-3-Hydroxybutanoyl-CoA <=> Acetoacetyl-CoA. (S)-3-Hydroxybutanoyl-CoA + NAD+ <=> Acetoacetyl-CoA + NADH + H+ (R01975, EC 1.1.1.35). Catalysed by 3-hydroxyacyl-CoA dehydrogenase: HNV03_01105.
  Acetoacetyl-CoA <=> Acetyl-CoA. 2 Acetyl-CoA <=> CoA + Acetoacetyl-CoA (R00238, EC 2.3.1.16, 2.3.1.9). Catalysed by acetyl-CoA C-acetyltransferase: HNV03_02435; acetyl-CoA acyltransferase: HNV03_01115.
  Succinate <=> Succinyl-CoA. ATP + Succinate + CoA <=> ADP + Orthophosphate + Succinyl-CoA (R00405, EC 6.2.1.5). Catalysed by succinyl-CoA synthetase alpha subunit: sucD (HNV03_02220); succinyl-CoA synthetase beta subunit: sucC (HNV03_00320).
  2-Oxoglutarate <=> Isocitrate. Isocitrate + NADP+ <=> 2-Oxoglutarate + CO2 + NADPH + H+ (R00267, EC 1.1.1.42). Catalysed by isocitrate dehydrogenase: HNV03_10570.
  Isocitrate <=> cis-Aconitate. Isocitrate <=> cis-Aconitate + H2O (R01900, EC 4.2.1.3). Catalysed by aconitate hydratase 2 / 2-methylisocitrate dehydratase: HNV03_11375; aconitate hydratase A / 2-methylisocitrate dehydratase: HNV03_11370.
  cis-Aconitate <=> Citrate. Citrate <=> cis-Aconitate + H2O (R01325, EC 4.2.1.3). Catalysed by aconitate hydratase 2 / 2-methylisocitrate dehydratase: HNV03_11375; aconitate hydratase A / 2-methylisocitrate dehydratase: HNV03_11370.
  (2S)-Ethylmalonyl-CoA <=> (2R)-Ethylmalonyl-CoA (R09979, EC 5.1.99.1). Catalysed by methylmalonyl-CoA/ethylmalonyl-CoA epimerase: mce.
  Oxaloacetate + Acetyl-CoA <=> Citrate. Citrate + CoA <=> Acetyl-CoA + H2O + Oxaloacetate (R00351, EC 2.3.3.1). Catalysed by citrate synthase: HNV03_01325.
  Isocitrate <=> Oxalosuccinate. Isocitrate + NADP+ <=> Oxalosuccinate + NADPH + H+ (R01899, EC 1.1.1.42). Catalysed by isocitrate dehydrogenase: HNV03_10570.
  Oxalosuccinate <=> 2-Oxoglutarate. Oxalosuccinate <=> 2-Oxoglutarate + CO2 (R00268, EC 1.1.1.42). Catalysed by isocitrate dehydrogenase: HNV03_10570.
  2-Oxoglutarate <=> L-Glutamate. L-Glutamate + NADP+ + H2O <=> 2-Oxoglutarate + Ammonia + NADPH + H+ (R00248, EC 1.4.1.4). Catalysed by glutamate dehydrogenase (NADP+): gdhA (HNV03_09005).
  5-Oxopentanoate <=> Glutarate. 5-Oxopentanoate + NAD+ + H2O <=> Glutarate + NADH + H+ (R02401, EC 1.2.1.20). Catalysed by succinate-semialdehyde dehydrogenase / glutarate-semialdehyde dehydrogenase: HNV03_02420.
  Glutaryl-CoA <=> Crotonoyl-CoA. Glutaryl-CoA + Electron-transferring flavoprotein <=> Crotonoyl-CoA + Reduced electron-transferring flavoprotein + CO2 (R02488, EC 1.3.8.6). Catalysed by glutaryl-CoA dehydrogenase: HNV03_06620.
  L-2-Aminoadipate 6-semialdehyde <=> L-2-Aminoadipate (R13037). Catalysed by L-aminoadipate-semialdehyde dehydrogenase: HNV03_06615.
  Glycine <=> L-Serine. 5,10-Methylenetetrahydrofolate + Glycine + H2O <=> Tetrahydrofolate + L-Serine (R00945, EC 2.1.2.1). Catalysed by glycine hydroxymethyltransferase: HNV03_09955.
  Hydroxypyruvate <=> D-Glycerate. D-Glycerate + NAD+ <=> Hydroxypyruvate + NADH + H+ (R01388, EC 1.1.1.81). Catalysed by glyoxylate/hydroxypyruvate reductase: HNV03_03745.
  2-Phospho-D-glycerate <=> Phosphoenolpyruvate. 2-Phospho-D-glycerate <=> Phosphoenolpyruvate + H2O (R00658, EC 4.2.1.11). Catalysed by enolase 1/2/3: eno (HNV03_01320).
  2-Hydroxy-6-ketononatrienedioate <=> 2-Hydroxy-2,4-pentadienoate. 2-Hydroxy-6-ketononatrienedioate + H2O <=> 2-Hydroxy-2,4-pentadienoate + Fumarate (R06789, EC 3.7.1.14). Catalysed by 2-hydroxy-6-oxonona-2,4-dienedioate hydrolase: HNV03_09340.
  Coenzyme M 7-mercaptoheptanoylthreonine-phosphate heterodisulfide <=> Coenzyme B + Coenzyme M. Coenzyme M 7-mercaptoheptanoylthreonine-phosphate heterodisulfide + Dihydromethanophenazine <=> Coenzyme B + Coenzyme M + Methanophenazine (R04540, EC 1.8.98.1). Catalysed by heterodisulfide reductase subunit D: HNV03_08130.
  Acetate <=> Acetyl-CoA. ATP + Acetate + CoA <=> AMP + Diphosphate + Acetyl-CoA (R00235, EC 6.2.1.1). Catalysed by acetyl-CoA synthetase: acs (HNV03_08065).
  10-Formyltetrahydrofolate <=> 5,10-Methenyltetrahydrofolate. 5,10-Methenyltetrahydrofolate + H2O <=> 10-Formyltetrahydrofolate + H+ (R01655, EC 3.5.4.9). Catalysed by methylenetetrahydrofolate dehydrogenase (NADP+) / methenyltetrahydrofolate cyclohydrolase: HNV03_11200.
  5,10-Methenyltetrahydrofolate <=> 5,10-Methylenetetrahydrofolate. 5,10-Methylenetetrahydrofolate + NADP+ <=> 5,10-Methenyltetrahydrofolate + NADPH (R01220, EC 1.5.1.5). Catalysed by methylenetetrahydrofolate dehydrogenase (NADP+) / methenyltetrahydrofolate cyclohydrolase: HNV03_11200.
  5,10-Methylenetetrahydrofolate <=> 5-Methyltetrahydrofolate. 5-Methyltetrahydrofolate + NAD+ <=> 5,10-Methylenetetrahydrofolate + NADH + H+ (R07168, EC 1.5.1.54). Catalysed by methylenetetrahydrofolate reductase (NADH): metF (HNV03_05915).
  L-Aspartate <=> 4-Phospho-L-aspartate. ATP + L-Aspartate <=> ADP + 4-Phospho-L-aspartate (R00480, EC 2.7.2.4). Catalysed by aspartate kinase: HNV03_11395.
  4-Phospho-L-aspartate <=> L-Aspartate 4-semialdehyde. L-Aspartate 4-semialdehyde + Orthophosphate + NADP+ <=> 4-Phospho-L-aspartate + NADPH + H+ (R02291, EC 1.2.1.11). Catalysed by aspartate-semialdehyde dehydrogenase: HNV03_11765.
  D-Fructose 6-phosphate <=> D-Fructose 1,6-bisphosphate. ATP + D-Fructose 6-phosphate <=> ADP + D-Fructose 1,6-bisphosphate (R00756, EC 2.7.1.11). Catalysed by 6-phosphofructokinase 1: pfkA (HNV03_03390).
  Oxaloacetate <=> Phosphoenolpyruvate. ATP + Oxaloacetate <=> ADP + Phosphoenolpyruvate + CO2 (R00341, EC 4.1.1.49). Catalysed by phosphoenolpyruvate carboxykinase (ATP): pckA (HNV03_12140).
  (S)-Malate <=> Pyruvate + CO2. (S)-Malate + NADP+ <=> Pyruvate + CO2 + NADPH + H+ (R00216, EC 1.1.1.40). Catalysed by malate dehydrogenase (oxaloacetate-decarboxylating)(NADP+): HNV03_00670.
  Sulfite <=> Hydrogen sulfide. Hydrogen sulfide + 3 NADP+ + 3 H2O <=> Sulfite + 3 NADPH + 3 H+ (R00858, EC 1.8.1.2). Catalysed by sulfite reductase (NADPH) flavoprotein alpha-component: HNV03_10370.
  Thiosulfate <=> Tetrathionate. 2 Thiosulfate + Decylubiquinone <=> Tetrathionate + Decylubiquinol (R07177, EC 1.8.5.2). Catalysed by thiosulfate dehydrogenase (quinone): HNV03_01630.
  (Z)-But-2-ene-1,2,3-tricarboxylate <=> (2S,3R)-3-Hydroxybutane-1,2,3-tricarboxylate. (2S,3R)-3-Hydroxybutane-1,2,3-tricarboxylate <=> (Z)-But-2-ene-1,2,3-tricarboxylate + H2O (R04425, EC 4.2.1.99). Catalysed by aconitate hydratase 2 / 2-methylisocitrate dehydratase: HNV03_11375; aconitate hydratase A / 2-methylisocitrate dehydratase: HNV03_11370.
  (S)-Malate <=> Oxaloacetate. (S)-Malate + Quinone <=> Oxaloacetate + Hydroquinone (R00361, EC 1.1.5.4). Catalysed by malate dehydrogenase (quinone): mqo (HNV03_00895).
  Acetaldehyde <=> Acetate. Acetaldehyde + NAD+ + H2O <=> Acetate + NADH + H+ (R00710, EC 1.2.1.3). Catalysed by aldehyde dehydrogenase (NAD+): HNV03_04770.
  Acetaldehyde <=> Acetate. Acetaldehyde + NADP+ + H2O <=> Acetate + NADPH + H+ (R00711, EC 1.2.1.-). Catalysed by aldehyde dehydrogenase: HNV03_10990.
  Glycolate <=> Glyoxylate. Glycolate + NADP+ <=> Glyoxylate + NADPH + H+ (R00465, EC 1.1.1.79). Catalysed by glyoxylate/hydroxypyruvate reductase: HNV03_03745.
  Succinate + 2-Hydroxy-2,4-pentadienoate <=> 2-Hydroxy-6-oxonona-2,4-diene-1,9-dioate. 2-Hydroxy-2,4-pentadienoate + Succinate <=> 2-Hydroxy-6-oxonona-2,4-diene-1,9-dioate + H2O (R02603, EC 3.7.1.14). Catalysed by 2-hydroxy-6-oxonona-2,4-dienedioate hydrolase: HNV03_09340.
  Succinate <=> Succinyl-CoA. Succinyl-CoA + Acetate <=> Acetyl-CoA + Succinate (R10343, EC 2.8.3.18). Catalysed by succinyl-CoA:acetate CoA-transferase: HNV03_02250.
  Fumarate + Acetoacetate <=> 4-Fumarylacetoacetate. Acetoacetate + Fumarate <=> 4-Fumarylacetoacetate + H2O (R01364, EC 3.7.1.2). Catalysed by fumarylacetoacetate (FAA) hydrolase: HNV03_05720.
  (S)-Malate <=> Glyoxylate. (S)-Malate + CoA <=> Acetyl-CoA + H2O + Glyoxylate (R00472, EC 2.3.3.9). Catalysed by malate synthase: aceB (HNV03_03935).
  Pyruvate <=> Phosphoenolpyruvate. ATP + Pyruvate <=> ADP + Phosphoenolpyruvate (R00200, EC 2.7.1.40). Catalysed by pyruvate kinase: pyk (HNV03_12165).
  Pyruvate <=> Acetyl-CoA. Pyruvate + CoA + NAD+ <=> Acetyl-CoA + CO2 + NADH + H+ (R00209, EC 1.2.1.104). Catalysed by pyruvate dehydrogenase E1 component subunit alpha: pdhA (HNV03_00820); pyruvate dehydrogenase E1 component subunit beta: HNV03_10770; dihydrolipoyl dehydrogenase: lpdA (HNV03_03860), lpdA (HNV03_04460); pyruvate dehydrogenase E2 component (dihydrolipoyllysine-residue acetyltransferase): HNV03_00825.
  Succinate semialdehyde <=> Succinate. Succinate semialdehyde + NAD+ + H2O <=> Succinate + NADH + H+ (R00713, EC 1.2.1.16). Catalysed by succinate-semialdehyde dehydrogenase / glutarate-semialdehyde dehydrogenase: HNV03_02420.
  Succinate semialdehyde <=> Succinate. Succinate semialdehyde + NADP+ + H2O <=> Succinate + NADPH + H+ (R00714, EC 1.2.1.16, 1.2.1.79). Catalysed by succinate-semialdehyde dehydrogenase / glutarate-semialdehyde dehydrogenase: HNV03_02420.
  (S)-3-Hydroxybutanoyl-CoA <=> Acetoacetyl-CoA. (S)-3-Hydroxybutanoyl-CoA + NADP+ <=> Acetoacetyl-CoA + NADPH + H+ (R01976, EC 1.1.1.157). Catalysed by 3-hydroxybutyryl-CoA dehydrogenase: HNV03_05560, HNV03_09775, HNV03_12890.
  2-Oxoglutarate <=> Succinyl-CoA. 2-Oxoglutarate + CoA + NAD+ <=> Succinyl-CoA + CO2 + NADH + H+ (R08549, EC 1.2.1.105). Catalysed by 2-oxoglutarate dehydrogenase E1 component: HNV03_02305; dihydrolipoyl dehydrogenase: lpdA; 2-oxoglutarate dehydrogenase E2 component (dihydrolipoamide succinyltransferase): HNV03_00135, odhB (HNV03_02310), HNV03_05610.
  L-Glutamyl-tRNA(Glu) <=> (S)-4-Amino-5-oxopentanoate. L-Glutamyl-tRNA(Glu) + NADPH + H+ <=> (S)-4-Amino-5-oxopentanoate + tRNA(Glu) + NADP+ (R04109, EC 1.2.1.70). Catalysed by glutamyl-tRNA reductase: hemA (HNV03_07965).
  (S)-4-Amino-5-oxopentanoate <=> 5-Aminolevulinate. 5-Aminolevulinate <=> (S)-4-Amino-5-oxopentanoate (R02272, EC 5.4.3.8). Catalysed by glutamate-1-semialdehyde 2,1-aminomutase: hemL (HNV03_05205).
  5-Aminolevulinate <=> Porphobilinogen. 2 5-Aminolevulinate <=> Porphobilinogen + 2 H2O (R00036, EC 4.2.1.24). Catalysed by porphobilinogen synthase: hemB (HNV03_05175).
  Porphobilinogen <=> Hydroxymethylbilane. 4 Porphobilinogen + H2O <=> Hydroxymethylbilane + 4 Ammonia (R00084, EC 2.5.1.61). Catalysed by hydroxymethylbilane synthase: hemC (HNV03_07970).
  Hydroxymethylbilane <=> Uroporphyrinogen III. Hydroxymethylbilane <=> Uroporphyrinogen III + H2O (R03165, EC 4.2.1.75). Catalysed by uroporphyrinogen-III synthase: HNV03_07975, HNV03_10840.
  Isocitrate <=> Glyoxylate. Isocitrate <=> Succinate + Glyoxylate (R00479, EC 4.1.3.1). Catalysed by isocitrate/methylisocitrate lyase: aceA (HNV03_03930).
  3-Phospho-D-glycerate <=> 3-Phosphonooxypyruvate. 3-Phospho-D-glycerate + NAD+ <=> 3-Phosphonooxypyruvate + NADH + H+ (R01513, EC 1.1.1.95). Catalysed by D-3-phosphoglycerate dehydrogenase / 2-oxoglutarate reductase: HNV03_01725, HNV03_11935.
  Glycerone phosphate <=> Methylglyoxal. Glycerone phosphate <=> Methylglyoxal + Orthophosphate (R01016, EC 4.2.3.3). Catalysed by methylglyoxal synthase: HNV03_04905.
  D-Ribose 5-phosphate <=> 5-Phospho-alpha-D-ribose 1-diphosphate. ATP + D-Ribose 5-phosphate <=> AMP + 5-Phospho-alpha-D-ribose 1-diphosphate (R01049, EC 2.7.6.1). Catalysed by ribose-phosphate pyrophosphokinase: HNV03_12360.
  L-Serine <=> O-Acetyl-L-serine. L-Serine + Acetyl-CoA <=> O-Acetyl-L-serine + CoA (R00586, EC 2.3.1.30). Catalysed by serine O-acetyltransferase: HNV03_12660.
  Hydrogen sulfide + O-Acetyl-L-serine <=> Acetate + L-Cysteine. O-Acetyl-L-serine + Hydrogen sulfide <=> L-Cysteine + Acetate (R00897, EC 2.5.1.47). Catalysed by cysteine synthase: cysK (HNV03_12655).
  L-Serine <=> 5,10-Methylenetetrahydromethanopterin. L-Serine + 5,6,7,8-Tetrahydromethanopterin <=> 5,10-Methylenetetrahydromethanopterin + Glycine + H2O (R09099, EC 2.1.2.1). Catalysed by glycine hydroxymethyltransferase: HNV03_09955.
  2-Phospho-D-glycerate <=> 3-Phospho-D-glycerate (R01518, EC 5.4.2.12). Catalysed by 2,3-bisphosphoglycerate-independent phosphoglycerate mutase: HNV03_09690.
  alpha-D-Glucose 6-phosphate <=> beta-D-Fructose 6-phosphate (R02740, EC 5.3.1.9). Catalysed by glucose-6-phosphate isomerase: pgi.
  Homogentisate <=> 4-Maleylacetoacetate. Homogentisate + Oxygen <=> 4-Maleylacetoacetate (R02519, EC 1.13.11.5). Catalysed by homogentisate 1,2-dioxygenase: HNV03_05620.
  L-Aspartate 4-semialdehyde <=> (2S,4S)-4-Hydroxy-2,3,4,5-tetrahydrodipicolinate. L-Aspartate 4-semialdehyde + Pyruvate <=> (2S,4S)-4-Hydroxy-2,3,4,5-tetrahydrodipicolinate + H2O (R10147, EC 4.3.3.7). Catalysed by 4-hydroxy-tetrahydrodipicolinate synthase: HNV03_05325.
  3-Hydroxypimeloyl-CoA <=> 3-Oxopimeloyl-CoA. 3-Hydroxypimeloyl-CoA + NAD+ <=> 3-Oxopimeloyl-CoA + NADH + H+ (R05305, EC 1.1.1.35). Catalysed by 3-hydroxyacyl-CoA dehydrogenase: HNV03_01105.
  3-Oxopimeloyl-CoA <=> Glutaryl-CoA. 3-Oxopimeloyl-CoA + CoA <=> Glutaryl-CoA + Acetyl-CoA (R05586, EC 2.3.1.16). Catalysed by acetyl-CoA acyltransferase: HNV03_01115.
  Ammonia <=> L-Glutamine. ATP + L-Glutamate + Ammonia <=> ADP + Orthophosphate + L-Glutamine (R00253, EC 6.3.1.2). Catalysed by glutamine synthetase: HNV03_01065.
  3'-Phosphoadenylyl sulfate <=> Adenylyl sulfate. 3'-Phosphoadenylyl sulfate + H2O <=> Adenylyl sulfate + Orthophosphate (R00508, EC 3.1.3.7). Catalysed by bifunctional oligoribonuclease and PAP phosphatase NrnA: HNV03_06560.
  O-Succinyl-L-homoserine + Hydrogen sulfide <=> L-Homocysteine + Succinate (R01288, EC 2.5.1.-). Catalysed by O-succinylhomoserine sulfhydrylase: HNV03_00720.
  Thiosulfate <=> Sulfite. Thiosulfate + Cyanide ion <=> Sulfite + Thiocyanate (R01931, EC 2.8.1.1). Catalysed by thiosulfate/3-mercaptopyruvate sulfurtransferase: HNV03_05380; thiosulfate sulfurtransferase: HNV03_07010.
  UDP-glucose <=> UDP-glucuronate. UDP-glucose + H2O + 2 NAD+ <=> UDP-glucuronate + 2 NADH + 2 H+ (R00286, EC 1.1.1.22). Catalysed by UDPglucose 6-dehydrogenase: HNV03_00245, HNV03_12220.
  Ethanol <=> Acetaldehyde. Ethanol + NADP+ <=> Acetaldehyde + NADPH + H+ (R00746, EC 1.1.1.2). Catalysed by alcohol dehydrogenase (NADP+): HNV03_11270.
  D-Fructose 1-phosphate <=> Glycerone phosphate. D-Fructose 1-phosphate <=> Glycerone phosphate + D-Glyceraldehyde (R02568, EC 4.1.2.13). Catalysed by fructose-bisphosphate aldolase, class II: fbaA.
  D-Glucose 1-phosphate <=> alpha-D-Glucose 6-phosphate (R00959, EC 5.4.2.2). Catalysed by phosphoglucomutase: HNV03_00370.
  Butanoyl-CoA <=> Crotonoyl-CoA. Butanoyl-CoA + NAD+ <=> Crotonoyl-CoA + NADH + H+ (R01171, EC 1.3.1.44). Catalysed by enoyl-[acyl-carrier protein] reductase / trans-2-enoyl-CoA reductase (NAD+): HNV03_01480.
  Pyridoxamine <=> Pyridoxal. Pyridoxamine + H2O + Oxygen <=> Pyridoxal + Ammonia + Hydrogen peroxide (R01710, EC 1.4.3.5). Catalysed by pyridoxamine 5'-phosphate oxidase: pdxH (HNV03_05930).
  Pyridoxine <=> Pyridoxal. Pyridoxine + Oxygen <=> Pyridoxal + Hydrogen peroxide (R01711, EC 1.4.3.5). Catalysed by pyridoxamine 5'-phosphate oxidase: pdxH.
  L-Threonine <=> Glycine. L-Threonine <=> Glycine + Acetaldehyde (R00751, EC 4.1.2.48). Catalysed by threonine aldolase: HNV03_09810.
  L-Homoserine <=> L-Aspartate 4-semialdehyde. L-Homoserine + NAD+ <=> L-Aspartate 4-semialdehyde + NADH + H+ (R01773, EC 1.1.1.3). Catalysed by homoserine dehydrogenase: HNV03_05900.
  L-Homoserine <=> L-Aspartate 4-semialdehyde. L-Homoserine + NADP+ <=> L-Aspartate 4-semialdehyde + NADPH + H+ (R01775, EC 1.1.1.3). Catalysed by homoserine dehydrogenase: HNV03_05900.
  L-Homoserine <=> O-Succinyl-L-homoserine. Succinyl-CoA + L-Homoserine <=> CoA + O-Succinyl-L-homoserine (R01777, EC 2.3.1.46). Catalysed by homoserine O-acetyltransferase/O-succinyltransferase: metX (HNV03_11730).
  2,4-Diketo-3-deoxy-L-fuconate <=> (S)-Lactate. 2,4-Diketo-3-deoxy-L-fuconate + H2O <=> (S)-Lactate + Pyruvate (R10691, EC 3.7.1.26). Catalysed by 2,4-didehydro-3-deoxy-L-rhamnonate hydrolase: HNV03_07915.
  LL-2,6-Diaminoheptanedioate <=> meso-2,6-Diaminoheptanedioate (R02735, EC 5.1.1.7). Catalysed by diaminopimelate epimerase: HNV03_00180.
  meso-2,6-Diaminoheptanedioate <=> L-Lysine. meso-2,6-Diaminoheptanedioate <=> L-Lysine + CO2 (R00451, EC 4.1.1.20). Catalysed by diaminopimelate decarboxylase: lysA (HNV03_01525).
  D-Allose 6-phosphate <=> D-Allulose 6-phosphate (R09030, EC 5.3.1.6). Catalysed by ribose 5-phosphate isomerase B: rpiB.
  3-Hydroxy-3-(4-methylpent-3-en-1-yl)glutaryl-CoA <=> 7-Methyl-3-oxo-6-octenoyl-CoA. 3-Hydroxy-3-(4-methylpent-3-en-1-yl)glutaryl-CoA <=> 7-Methyl-3-oxo-6-octenoyl-CoA + Acetate (R08090, EC 4.1.3.4). Catalysed by hydroxymethylglutaryl-CoA lyase: HNV03_06585.
  7-Methyl-3-oxo-6-octenoyl-CoA <=> 5-Methylhex-4-enoyl-CoA + Acetyl-CoA. 7-Methyl-3-oxo-6-octenoyl-CoA + CoA <=> 5-Methylhex-4-enoyl-CoA + Acetyl-CoA (R08091, EC 2.3.1.16). Catalysed by acetyl-CoA acyltransferase: HNV03_01115.
  5-Methyl-3-oxo-4-hexenoyl-CoA <=> 3-Methylcrotonyl-CoA. 5-Methyl-3-oxo-4-hexenoyl-CoA + CoA <=> 3-Methylcrotonyl-CoA + Acetyl-CoA (R08095, EC 2.3.1.16). Catalysed by acetyl-CoA acyltransferase: HNV03_01115.
  O-Phospho-L-serine <=> 3-Phosphonooxypyruvate. O-Phospho-L-serine + 2-Oxoglutarate <=> 3-Phosphonooxypyruvate + L-Glutamate (R04173, EC 2.6.1.52). Catalysed by phosphoserine aminotransferase: serC (HNV03_01720).
  2,3,4,5-Tetrahydrodipicolinate <=> (2S,4S)-4-Hydroxy-2,3,4,5-tetrahydrodipicolinate. 2,3,4,5-Tetrahydrodipicolinate + NAD+ + H2O <=> (2S,4S)-4-Hydroxy-2,3,4,5-tetrahydrodipicolinate + NADH + H+ (R04198, EC 1.17.1.8). Catalysed by 4-hydroxy-tetrahydrodipicolinate reductase: dapB (HNV03_04640).
  2,3,4,5-Tetrahydrodipicolinate <=> (2S,4S)-4-Hydroxy-2,3,4,5-tetrahydrodipicolinate. 2,3,4,5-Tetrahydrodipicolinate + NADP+ + H2O <=> (2S,4S)-4-Hydroxy-2,3,4,5-tetrahydrodipicolinate + NADPH + H+ (R04199, EC 1.17.1.8). Catalysed by 4-hydroxy-tetrahydrodipicolinate reductase: dapB.
  2,3,4,5-Tetrahydrodipicolinate <=> N-Succinyl-2-L-amino-6-oxoheptanedioate. Succinyl-CoA + 2,3,4,5-Tetrahydrodipicolinate + H2O <=> CoA + N-Succinyl-2-L-amino-6-oxoheptanedioate (R04365, EC 2.3.1.117). Catalysed by 2,3,4,5-tetrahydropyridine-2,6-dicarboxylate N-succinyltransferase: HNV03_07310.
  N-Succinyl-LL-2,6-diaminoheptanedioate <=> N-Succinyl-2-L-amino-6-oxoheptanedioate. N-Succinyl-LL-2,6-diaminoheptanedioate + 2-Oxoglutarate <=> N-Succinyl-2-L-amino-6-oxoheptanedioate + L-Glutamate (R04475, EC 2.6.1.17). Catalysed by acetylornithine/N-succinyldiaminopimelate aminotransferase: HNV03_05165, HNV03_09125.
  Chloroacetaldehyde <=> Chloroacetic acid. Chloroacetaldehyde + NAD+ + H2O <=> Chloroacetic acid + NADH + H+ (R05286, EC 1.2.1.3). Catalysed by aldehyde dehydrogenase (NAD+): HNV03_04770.
  trans-3-Chloroallyl aldehyde <=> trans-3-Chloroacrylic acid. trans-3-Chloroallyl aldehyde + H2O <=> trans-3-Chloroacrylic acid + 2 H+ (R05237, EC 1.2.1.3). Catalysed by aldehyde dehydrogenase (NAD+): HNV03_04770.
  cis-3-Chloroallyl aldehyde <=> cis-3-Chloroacrylic acid. cis-3-Chloroallyl aldehyde + H2O <=> cis-3-Chloroacrylic acid + 2 H+ (R05238, EC 1.2.1.3). Catalysed by aldehyde dehydrogenase (NAD+): HNV03_04770.
  Benzoylacetyl-CoA <=> Benzoyl-CoA. Benzoylacetyl-CoA + CoA <=> Benzoyl-CoA + Acetyl-CoA (R05506, EC 2.3.1.16). Catalysed by acetyl-CoA acyltransferase: HNV03_01115.
  Trimethylamine N-oxide <=> Trimethylamine. Trimethylamine + NADPH + H+ + Oxygen <=> Trimethylamine N-oxide + NADP+ + H2O (R05623, EC 1.14.13.148). Catalysed by trimethylamine monooxygenase: HNV03_09870.
  3,24-Dioxocholest-4-en-26-oyl-CoA <=> 3-Oxochol-4-en-24-oyl-CoA. 3,24-Dioxocholest-4-en-26-oyl-CoA + CoA <=> 3-Oxochol-4-en-24-oyl-CoA + Propanoyl-CoA (R13467, EC 2.3.1.16). Catalysed by acetyl-CoA acyltransferase: HNV03_01115.
  3,22-Dioxochol-4-en-24-oyl-CoA <=> 3-Oxopregnene-20-carboxyl-CoA. 3,22-Dioxochol-4-en-24-oyl-CoA + CoA <=> 3-Oxopregnene-20-carboxyl-CoA + Acetyl-CoA (R13471, EC 2.3.1.16). Catalysed by acetyl-CoA acyltransferase: HNV03_01115.
  3-[(3aS,4S,5R,7aS)-5-Hydroxy-7a-methyl-1-oxooctahydro-1H-inden-4-yl]-3-oxopropanoyl-CoA <=> (3aS,4S,5R,7aS)-5-Hydroxy-7a-methyl-1-oxooctahydro-1H-indene-4-carboxyl-CoA + Acetyl-CoA. 3-[(3aS,4S,5R,7aS)-5-Hydroxy-7a-methyl-1-oxooctahydro-1H-inden-4-yl]-3-oxopropanoyl-CoA + CoA <=> (3aS,4S,5R,7aS)-5-Hydroxy-7a-methyl-1-oxooctahydro-1H-indene-4-carboxyl-CoA + Acetyl-CoA (R13479, EC 2.3.1.16). Catalysed by acetyl-CoA acyltransferase: HNV03_01115.
  9-Carboxy-6-methyl-3,7-dioxononanoyl-CoA <=> 7-Carboxy-4-methyl-5-oxoheptanoyl-CoA. 9-Carboxy-6-methyl-3,7-dioxononanoyl-CoA + CoA <=> 7-Carboxy-4-methyl-5-oxoheptanoyl-CoA + Acetyl-CoA (R13483, EC 2.3.1.16). Catalysed by acetyl-CoA acyltransferase: HNV03_01115.

## Modules complete in this genome
  Pentose phosphate pathway, non-oxidative phase, fructose-6P => ribose-5P (M00007)
